Fatty acid oxidation in Escherichia coli KTE176
Subsystem of AGORA2 Escherichia coli KTE176, a genome-scale metabolic model of Escherichia coli KTE176, version 2.01. It holds 21 reactions and 22 genes.

reaction | equation | compartment | EC | gene rule | PMID
acetyl-CoA C-acyltransferase (butanoyl-CoA) (r) | Acetyl-CoA + Butanoyl-CoA ⇌ 3-Oxohexanoyl-CoA + CoA | cytosol | 2.3.1.16 | (WKS_RS03875 or WKS_RS11740 or WP_000531977.1 or WP_000438747.1) or (WP_001621761.1 or WKS_RS12300 or WKS_RS03875 or WKS_RS09345 or WP_000786536.1 or WKS_RS11740) | -
acetyl-CoA C-acyltransferase (hexanoyl-CoA) (r) | Acetyl-CoA + Hexanoyl-CoA (n-C6:0CoA) ⇌ 3-Oxooctanoyl-CoA + CoA | cytosol | 2.3.1.16 | WP_000531977.1 or WP_000438747.1 or WKS_RS03875 or WKS_RS11740 | -
acetyl-CoA C-acyltransferase (octanoyl-CoA) (r) | Acetyl-CoA + Octanoyl-CoA (n-C8:0CoA) ⇌ 3-Oxodecanoyl-CoA + CoA | cytosol | 2.3.1.16 | WP_000438747.1 or WP_000531977.1 or WKS_RS11740 or WKS_RS03875 | -
acetyl-CoA C-acyltransferase (decanoyl-CoA) (r) | Acetyl-CoA + Decanoyl-CoA (n-C10:0CoA) ⇌ 3-Oxododecanoyl-CoA + CoA | cytosol | 2.3.1.16 | WKS_RS11740 or WKS_RS03875 or WP_000438747.1 or WP_000531977.1 | -
acetyl-CoA C-acyltransferase (dodecanoyl-CoA) (r) | Acetyl-CoA + Dodecanoyl-CoA (n-C12:0CoA) ⇌ 3-Oxotetradecanoyl-CoA + CoA | cytosol | 2.3.1.16 | WKS_RS03875 or WKS_RS11740 or WP_000531977.1 or WP_000438747.1 | -
acetyl-CoA C-acyltransferase (tetradecanoyl-CoA) (r) | Acetyl-CoA + Tetradecanoyl-CoA (n-C14:0CoA) ⇌ 3-oxopalmitoyl-CoA(4-) + CoA | cytosol | 2.3.1.16 | WP_000438747.1 or WP_000531977.1 or WKS_RS11740 or WKS_RS03875 | -
O-Acylcarnitine acylhydrolase | H2O + O-Acylcarnitine ⇌ R total + L-Carnitine + H+ | cytosol | - | WP_000815414.1 or WKS_RS19495 | -
crotonobetainyl-CoA: carnitine CoA transferase | L-Carnitine + crotonobetainyl-CoA ⇌ L-Carnitinyl-CoA + crotonobetaine | cytosol | 2.8.3.21 | WKS_RS22840 | -
Butyrobetainyl-CoA conversion to crotonobetainyl-CoA | gamma-butyrobetainyl-CoA + NAD+ ⇌ crotonobetainyl-CoA + H+ + NADH | cytosol | - | - | -
Acylcoa Hydrolase, Cis, Cis-11, 14-Eicosadienoyl Coenzyme A | cis,cis-11,14-eicosadienoyl-CoA + H2O → CoA + Cis,Cis-11,14-Eicosadienoic Acid + H+ | cytosol | - | WKS_RS21230 or WKS_RS12655 | -
(13Z,16Z)-Docosadi-13,16-enoyl-CoA hydrolase | (13Z,16Z)-Docosadi-13,16-enoyl-CoA + H2O ⇌ CoA + 13,16-Docosadienoic acid + 2 H+ | cytosol | - | WKS_RS21230 or WKS_RS12655 | -
fatty-acyl-ACP hydrolase | H2O + Octanoyl-ACP (n-C8:0ACP) → acyl carrier protein + H+ + octanoate (n-C8:0) | cytosol | 3.1.2.21 | WKS_RS21230 or WKS_RS12655 | -
Acetyl Coenzyme A Acp Transacylase | acyl carrier protein + Acetyl-CoA ⇌ Acetyl-ACP + CoA | cytosol | 2.3.1.38 | WKS_RS17970 and WKS_RS17990 | -
fatty-acyl-ACP hydrolase | Decanoyl-ACP (n-C10:0ACP) + H2O ⇌ acyl carrier protein + caprate + H+ | cytosol | - | WKS_RS21230 or WKS_RS12655 | -
Malonyl Coenzyme A-Acp Transacylase | acyl carrier protein + Malonyl-CoA ⇌ CoA + Malonyl-[acyl-carrier protein] | cytosol | 2.3.1.85 | WKS_RS17985 | -
(3S)-3-Hydroxyacyl-CoA:NAD+ oxidoreductase | (S)-3-Hydroxyacyl-CoA + NAD+ ⇌ 3-Oxoacyl-CoA + H+ + NADH | cytosol | - | WKS_RS03870 or WKS_RS11745 | -
Palmitoyl Coenzyme A Hydrolase | clupanodonyl CoA + H2O → clupanodonic acid + CoA + H+ | cytosol | 3.1.2.2 | WKS_RS21230 or WKS_RS12655 | -
Palmitoyl Coenzyme A Hydrolase | 11Z,14Z,17Z-Eicosatrienoyl Coenzyme A + H2O → 11,14,17-Eicosatrienoic acid + CoA + H+ | cytosol | 3.1.2.2 | WKS_RS12655 or WKS_RS21230 | -
Palmitoyl Coenzyme A Hydrolase | adrenyl coenzyme A + H2O → adrenic acid + CoA + H+ | cytosol | 3.1.2.2 | WKS_RS12655 or WKS_RS21230 | -
Palmitoyl-CoA:retinol O-acyltransferase | O2 + Palmitoyl-CoA (n-C16:0CoA) + All-trans-Retinol → Retinyl Palmitate + CoA + H2O | cytosol | - | WP_000086709.1 or WKS_RS11955 or WP_000584522.1 | -
(5-Glutamyl)-Peptide:Amino-Acid 5-Glutamyltransferase Arachidonic Acid Metabolism | H2O + leukotriene C4(2-) ⇌ L-glutamate + Leukotriene D4 | cytosol | 3.4.19.14 | WP_000513798.1 | -

Genes: WKS_RS03875, WKS_RS11740, WP_000531977.1, WP_000438747.1, WP_001621761.1, WKS_RS12300, WKS_RS09345, WP_000786536.1, WP_000815414.1, WKS_RS19495, WKS_RS17970, WKS_RS17990, WKS_RS21230, WKS_RS12655, WKS_RS22840, WKS_RS03870, WKS_RS11745, WKS_RS17985, WP_000086709.1, WKS_RS11955, WP_000584522.1, WP_000513798.1